Organism: Paracoccus yeei ATCC BAA-599
Category: Metabolite Pathway / Metabolic
Propagated by homology from SMP0000833

Summary
Asparagine is an amino acid used in protein synthesis, specifically the biosynthesis of glycoproteins. In E.coli, L-asparagine can be synthesized from L-aspartic acid by either utilizing asparagine synthetase B with L-glutamine or ammonia. Both reactions are driven by ATP however the reaction with ammonia utilizes both asparagine synthetase B and aspartate-ammonia ligase.

Pathway: Asparagine Biosynthesis (SMP0644334, PW684679)